Basal transcription factors - Natrarchaeobaculum sulfurireducens AArc1
KEGG pathway nan03022
Organism: Natrarchaeobaculum sulfurireducens AArc1 (Prokaryotes > Archaea > Methanobacteriota > Natrarchaeobaculum)
Projected from a reference pathway through KEGG orthologs, so not all of it need apply to this organism.
Class: Genetic Information Processing > Transcription

Genes
  AArc1_0785: Transcription initiation factor TFIIB, Brf1 subunit/Transcription initiation factor TFIIB [K03124]
  AArc1_1488: Transcription initiation factor TFIIB [K03124]
  AArc1_1584: Transcription initiation factor TFIIB [K03124]
  AArc1_1817: Transcription initiation factor TFIIB [K03124]
  AArc1_2230: Transcription initiation factor TFIIB [K03124]
  AArc1_2357: Transcription initiation factor TFIIB, Brf1 subunit [K03124]
  AArc1_2806: Transcription initiation factor TFIIB [K03124]
  AArc1_3179: Transcription initiation factor TFIIB [K03124]
  AArc1_4075: transcription factor TFIIB cyclin-related protein [K03124]
  AArc1_0319: TATA-box binding protein (TBP), component of TFIID and TFIIIB [K03120]
  AArc1_5036: transcription factor [K03120]
  AArc1_2245: Transcription initiation factor IIE, alpha subunit [K03136]
  AArc1_2354: ssDNA-dependent ATPase, helicase superfamily II [K10843; EC 5.6.2.4]
  AArc1_3491: Rad3-related DNA helicase [K10844; EC 5.6.2.3]
  AArc1_3522: Rad3-related DNA helicase [K10844; EC 5.6.2.3]
